Unassigned in Escherichia coli APEC O1
Subsystem of AGORA2 Escherichia coli APEC O1, a genome-scale metabolic model of Escherichia coli APEC O1, version 2.01. It holds 5 reactions and 10 genes.

1. Propanoate:CoA ligase (AMP-forming) irreversible (r0318i)
   ATP + H+ + Propionate -> Propinol adenylate + Diphosphate  (cytosol)
   Genes: WP_000078225.1 or APECO1_RS23285

2. Propinol Adenylate:Coa Ligase (AMP-Forming) Ec:6.2.1.17 Ec:6.2.1.1 (r0220)
   Propinol adenylate + CoA <-> AMP + H+ + Propanoyl-CoA  (cytosol)
   Genes: WP_000078225.1 or APECO1_RS23285
   MetaNetX MNXR5630

3. ATP:(R)-Glycerate 3-Phosphotransferase Ec:2.7.1.31 (r0339)
   ATP + D-glycerate -> 3-Phospho-D-glycerate + ADP + H+  (cytosol)
   Genes: (APECO1_RS24945 or WP_000706587.1 or WP_001331490.1 or APECO1_RS02610) or (APECO1_RS13615 or WP_001296097.1 or APECO1_RS08785)
   MetaNetX MNXR2756

4. Isocitrate:NADP+ Oxidoreductase (Decarboxylating) Ec:1.1.1.42 (r0422)
   Isocitrate + NADP+ <-> oxalatosuccinate(3-) + H+ + NADPH  (cytosol)
   Genes: APECO1_RS05735
   KEGG R01899; MetaNetX MNXR105340

5. Oxalosuccinate:NADP+ Oxidoreductase (Decarboxylating) Ec:1.1.1.42 (r0082)
   oxalatosuccinate(3-) + H+ -> 2-Oxoglutarate + CO2  (cytosol)
   Genes: APECO1_RS05735
   KEGG R00268; MetaNetX MNXR105305

Genes: APECO1_RS05735, WP_000078225.1, APECO1_RS23285, APECO1_RS24945, WP_000706587.1, WP_001331490.1, APECO1_RS02610, APECO1_RS13615, WP_001296097.1, APECO1_RS08785